Transport, Inner Membrane in an organism or community that the file does not name
Subsystem of HeriocheirGB1 (maureencarey/paradigm), a genome-scale metabolic model of an organism or community that the file does not name. It holds 7 reactions and 1 gene.
The model file names no subsystems; reactions are grouped by the subsystem or pathway that their identifiers have in BiGG, VMH, KEGG or MetaCyc, so a group may be only a fragment of its pathway.

reaction | equation | compartment | EC | gene rule | PMID
Phosphatidylserine transport via ABC system (n-C14:0, periplasm) | ATP [cytosol] + H2O [cytosol] + Phosphatidylserine (ditetradecanoyl, n-C14:0) [cytosol] -> ADP [cytosol] + H+ [cytosol] + Phosphate [cytosol] + Phosphatidylserine (ditetradecanoyl, n-C14:0) [periplasm] | several | - | HERIO_963-t39_1-p1 | -
Phosphatidylserine transport via ABC system (n-C18:0, periplasm) | ATP [cytosol] + H2O [cytosol] + Phosphatidylserine (dioctadecanoyl, n-C18:0) [cytosol] -> ADP [cytosol] + H+ [cytosol] + Phosphate [cytosol] + Phosphatidylserine (dioctadecanoyl, n-C18:0) [periplasm] | several | - | HERIO_963-t39_1-p1 | -
Phosphatidylserine transport via ABC system (n-C14:1, periplasm) | ATP [cytosol] + H2O [cytosol] + Phosphatidylserine (ditetradec-7-enoyl, n-C14:1) [cytosol] -> ADP [cytosol] + H+ [cytosol] + Phosphate [cytosol] + Phosphatidylserine (ditetradec-7-enoyl, n-C14:1) [periplasm] | several | - | HERIO_963-t39_1-p1 | -
Phosphatidylserine transport via ABC system (n-C16:1, periplasm) | ATP [cytosol] + H2O [cytosol] + Phosphatidylserine (dihexadec-9-enoyl, n-C16:1) [cytosol] -> ADP [cytosol] + H+ [cytosol] + Phosphate [cytosol] + Phosphatidylserine (dihexadec-9-enoyl, n-C16:1) [periplasm] | several | - | HERIO_963-t39_1-p1 | -
Phosphatidylserine transport via ABC system (n-C12:0, periplasm) | ATP [cytosol] + H2O [cytosol] + Phosphatidylserine (didodecanoyl, n-C12:0) [cytosol] -> ADP [cytosol] + H+ [cytosol] + Phosphate [cytosol] + Phosphatidylserine (didodecanoyl, n-C12:0) [periplasm] | several | - | HERIO_963-t39_1-p1 | -
Phosphatidylserine transport via ABC system (n-C16:0, periplasm) | ATP [cytosol] + H2O [cytosol] + Phosphatidylserine (dihexadecanoyl, n-C16:0) [cytosol] -> ADP [cytosol] + H+ [cytosol] + Phosphate [cytosol] + Phosphatidylserine (dihexadecanoyl, n-C16:0) [periplasm] | several | - | HERIO_963-t39_1-p1 | -
Phosphatidylserine transport via ABC system (n-C18:1, periplasm) | ATP [cytosol] + H2O [cytosol] + Phosphatidylserine (dioctadec-11-enoyl, n-C18:1) [cytosol] -> ADP [cytosol] + H+ [cytosol] + Phosphate [cytosol] + Phosphatidylserine (dioctadec-11-enoyl, n-C18:1) [periplasm] | several | - | HERIO_963-t39_1-p1 | -